Pathway: Biosynthesis of cofactors - Escherichia coli K-12 DH10B (part 1 of 2)
KEGG pathway ecd01240
Organism: Escherichia coli K-12 DH10B (Prokaryotes > Bacteria > Enterobacteria > Escherichia)
Genes are placed on KEGG's reference pathway by orthology. The organism may not use every step.
Class: Pathway map

Heme biosynthesis, plants and bacteria, glutamate => heme (module M00121, complete in this genome):
1) L-Glutamate => L-Glutamyl-tRNA(Glu). tRNA(Glu) + L-Glutamate + ATP <=> L-Glutamyl-tRNA(Glu) + Diphosphate + AMP (R05578, EC 6.1.1.17). Catalysed by glutamyl-tRNA synthetase: gltX (ECDH10B_2564).
2) L-Glutamyl-tRNA(Glu) => (S)-4-Amino-5-oxopentanoate. L-Glutamyl-tRNA(Glu) + NADPH + H+ <=> (S)-4-Amino-5-oxopentanoate + tRNA(Glu) + NADP+ (R04109, EC 1.2.1.70). Catalysed by glutamyl-tRNA reductase: hemA (ECDH10B_1263).
3) (S)-4-Amino-5-oxopentanoate => 5-Aminolevulinate. 5-Aminolevulinate <=> (S)-4-Amino-5-oxopentanoate (R02272, EC 5.4.3.8). Catalysed by glutamate-1-semialdehyde 2,1-aminomutase: hemL (ECDH10B_0134).
4) 5-Aminolevulinate => Porphobilinogen. 2 5-Aminolevulinate <=> Porphobilinogen + 2 H2O (R00036, EC 4.2.1.24). Catalysed by porphobilinogen synthase: hemB (ECDH10B_0325).
5) Porphobilinogen => Hydroxymethylbilane. 4 Porphobilinogen + H2O <=> Hydroxymethylbilane + 4 Ammonia (R00084, EC 2.5.1.61). Catalysed by hydroxymethylbilane synthase: hemC (ECDH10B_3996).
6) Hydroxymethylbilane => Uroporphyrinogen III. Hydroxymethylbilane <=> Uroporphyrinogen III + H2O (R03165, EC 4.2.1.75). Catalysed by uroporphyrinogen-III synthase: hemD (ECDH10B_3995).
7) Uroporphyrinogen III => Coproporphyrinogen III. Uroporphyrinogen III <=> Coproporphyrinogen III + 4 CO2 (R03197, EC 4.1.1.37). Catalysed by uroporphyrinogen decarboxylase: hemE (ECDH10B_4186).
8) Coproporphyrinogen III => Protoporphyrinogen IX. Coproporphyrinogen III + Oxygen <=> Protoporphyrinogen IX + 2 CO2 + 2 H2O (R03220, EC 1.3.3.3). Catalysed by coproporphyrinogen III oxidase: hemF (ECDH10B_2601). Alternatively: Coproporphyrinogen III + 2 S-Adenosyl-L-methionine <=> Protoporphyrinogen IX + 2 CO2 + 2 L-Methionine + 2 5'-Deoxyadenosine (R06895, EC 1.3.98.3). Catalysed by oxygen-independent coproporphyrinogen III oxidase: hemN (ECDH10B_4057).
9) Protoporphyrinogen IX => Protoporphyrin. Protoporphyrinogen IX + 3 Quinone <=> Protoporphyrin + 3 Hydroquinone (R09489, EC 1.3.5.3). Catalysed by menaquinone-dependent protoporphyrinogen oxidase: hemG (ECDH10B_4039).
10) Protoporphyrin => Heme. Protoporphyrin + Fe2+ <=> Heme + 2 H+ (R00310, EC 4.98.1.1). Catalysed by protoporphyrin/coproporphyrin ferrochelatase: hemH (ECDH10B_0431).

Pimeloyl-ACP biosynthesis, BioC-BioH pathway, malonyl-ACP => pimeloyl-ACP (module M00572, complete in this genome):
1) Malonyl-[acyl-carrier protein] => Malonyl-[acp] methyl ester. S-Adenosyl-L-methionine + Malonyl-[acyl-carrier protein] <=> S-Adenosyl-L-homocysteine + Malonyl-[acp] methyl ester (R09543, EC 2.1.1.197). Catalysed by malonyl-CoA O-methyltransferase: bioC (ECDH10B_0845).
2) Malonyl-[acp] methyl ester => 3-Ketoglutaryl-[acp] methyl ester. Malonyl-[acp] methyl ester + Malonyl-[acyl-carrier protein] <=> 3-Ketoglutaryl-[acp] methyl ester + CO2 + Acyl-carrier protein (R10115, EC 2.3.1.179, 2.3.1.41). Catalysed by 3-oxoacyl-[acyl-carrier-protein] synthase I: fabB (ECDH10B_2485); 3-oxoacyl-[acyl-carrier-protein] synthase II: fabF (ECDH10B_1167).
3) 3-Ketoglutaryl-[acp] methyl ester => 3-Hydroxyglutaryl-[acp] methyl ester. 3-Ketoglutaryl-[acp] methyl ester + NADPH + H+ <=> 3-Hydroxyglutaryl-[acp] methyl ester + NADP+ (R10116, EC 1.1.1.100). Catalysed by 3-oxoacyl-[acyl-carrier protein] reductase: fabG (ECDH10B_1165).
4) 3-Hydroxyglutaryl-[acp] methyl ester => Enoylglutaryl-[acp] methyl ester. 3-Hydroxyglutaryl-[acp] methyl ester <=> Enoylglutaryl-[acp] methyl ester + H2O (R10117, EC 4.2.1.59). Catalysed by 3-hydroxyacyl-[acyl-carrier-protein] dehydratase: fabZ (ECDH10B_0160).
5) Enoylglutaryl-[acp] methyl ester => Glutaryl-[acp] methyl ester. Enoylglutaryl-[acp] methyl ester + NADPH + H+ <=> Glutaryl-[acp] methyl ester + NADP+ (R10118, EC 1.3.1.10). Catalysed by enoyl-[acyl-carrier protein] reductase I: fabI (ECDH10B_1405).
6) Glutaryl-[acp] methyl ester => 3-Ketopimeloyl-[acp] methyl ester. Glutaryl-[acp] methyl ester + Malonyl-[acyl-carrier protein] <=> 3-Ketopimeloyl-[acp] methyl ester + CO2 + Acyl-carrier protein (R10119, EC 2.3.1.179, 2.3.1.41). Catalysed by 3-oxoacyl-[acyl-carrier-protein] synthase I: fabB; 3-oxoacyl-[acyl-carrier-protein] synthase II: fabF.
7) 3-Ketopimeloyl-[acp] methyl ester => 3-Hydroxypimeloyl-[acp] methyl ester. 3-Ketopimeloyl-[acp] methyl ester + NADPH + H+ <=> 3-Hydroxypimeloyl-[acp] methyl ester + NADP+ (R10120, EC 1.1.1.100). Catalysed by 3-oxoacyl-[acyl-carrier protein] reductase: fabG.
8) 3-Hydroxypimeloyl-[acp] methyl ester => Enoylpimeloyl-[acp] methyl ester. 3-Hydroxypimeloyl-[acp] methyl ester <=> Enoylpimeloyl-[acp] methyl ester + H2O (R10121, EC 4.2.1.59). Catalysed by 3-hydroxyacyl-[acyl-carrier-protein] dehydratase: fabZ.
9) Enoylpimeloyl-[acp] methyl ester => Pimeloyl-[acyl-carrier protein] methyl ester. Enoylpimeloyl-[acp] methyl ester + NADPH + H+ <=> Pimeloyl-[acyl-carrier protein] methyl ester + NADP+ (R10122, EC 1.3.1.10). Catalysed by enoyl-[acyl-carrier protein] reductase I: fabI.
10) Pimeloyl-[acyl-carrier protein] methyl ester => Pimeloyl-[acyl-carrier protein]. Pimeloyl-[acyl-carrier protein] methyl ester + H2O <=> Pimeloyl-[acyl-carrier protein] + Methanol (R09725, EC 3.1.1.85). Catalysed by pimeloyl-[acyl-carrier protein] methyl ester esterase: bioH (ECDH10B_3587).

Riboflavin biosynthesis, plants and bacteria, GTP => riboflavin/FMN/FAD (module M00125, complete in this genome):
1) GTP => 2,5-Diamino-6-(5-phospho-D-ribosylamino)pyrimidin-4(3H)-one. GTP + 4 H2O <=> Formate + 2,5-Diamino-6-(5-phospho-D-ribosylamino)pyrimidin-4(3H)-one + 2 Orthophosphate (R00425, EC 3.5.4.25). Catalysed by GTP cyclohydrolase II: ribA (ECDH10B_1394).
2) 2,5-Diamino-6-(5-phospho-D-ribosylamino)pyrimidin-4(3H)-one => 5-Amino-6-(5'-phosphoribosylamino)uracil. 2,5-Diamino-6-(5-phospho-D-ribosylamino)pyrimidin-4(3H)-one + H2O <=> 5-Amino-6-(5'-phosphoribosylamino)uracil + Ammonia (R03459, EC 3.5.4.26). Catalysed by diaminohydroxyphosphoribosylaminopyrimidine deaminase / 5-amino-6-(5-phosphoribosylamino)uracil reductase: ribD (ECDH10B_0370).
3) 5-Amino-6-(5'-phosphoribosylamino)uracil => 5-Amino-6-(5'-phospho-D-ribitylamino)uracil. 5-Amino-6-(5'-phospho-D-ribitylamino)uracil + NADP+ <=> 5-Amino-6-(5'-phosphoribosylamino)uracil + NADPH + H+ (R03458, EC 1.1.1.193). Catalysed by diaminohydroxyphosphoribosylaminopyrimidine deaminase / 5-amino-6-(5-phosphoribosylamino)uracil reductase: ribD.
4) 5-Amino-6-(5'-phospho-D-ribitylamino)uracil => 5-Amino-6-(1-D-ribitylamino)uracil. 5-Amino-6-(5'-phospho-D-ribitylamino)uracil + H2O <=> 5-Amino-6-(1-D-ribitylamino)uracil + Orthophosphate (R07280, EC 3.1.3.104). Catalysed by FMN hydrolase / 5-amino-6-(5-phospho-D-ribitylamino)uracil phosphatase: ybjI (ECDH10B_0913); FMN hydrolase / 5-amino-6-(5-phospho-D-ribitylamino)uracil phosphatase: yigB (ECDH10B_4004).
5) New starting compound: D-Ribulose 5-phosphate => L-3,4-Dihydroxybutan-2-one 4-phosphate. D-Ribulose 5-phosphate <=> L-3,4-Dihydroxybutan-2-one 4-phosphate + Formate (R07281, EC 4.1.99.12). Catalysed by 3,4-dihydroxy 2-butanone 4-phosphate synthase: ribB (ECDH10B_3215).
6) 5-Amino-6-(1-D-ribitylamino)uracil + L-3,4-Dihydroxybutan-2-one 4-phosphate => 6,7-Dimethyl-8-(D-ribityl)lumazine. 5-Amino-6-(1-D-ribitylamino)uracil + L-3,4-Dihydroxybutan-2-one 4-phosphate <=> 6,7-Dimethyl-8-(D-ribityl)lumazine + 2 H2O + Orthophosphate (R04457, EC 2.5.1.78). Catalysed by 6,7-dimethyl-8-ribityllumazine synthase: ribE (ECDH10B_0371).
7) 6,7-Dimethyl-8-(D-ribityl)lumazine => Riboflavin. 2 6,7-Dimethyl-8-(D-ribityl)lumazine <=> Riboflavin + 5-Amino-6-(1-D-ribitylamino)uracil (R00066, EC 2.5.1.9). Catalysed by riboflavin synthase: ribC (ECDH10B_1796).
8) Riboflavin => FMN. ATP + Riboflavin <=> ADP + FMN (R00549, EC 2.7.1.26). Catalysed by riboflavin kinase / FMN adenylyltransferase: ribF (ECDH10B_0026).
9) FMN => FAD. ATP + FMN <=> Diphosphate + FAD (R00161, EC 2.7.7.2). Catalysed by riboflavin kinase / FMN adenylyltransferase: ribF.

Menaquinone biosynthesis, chorismate (+ polyprenyl-PP) => menaquinol (module M00116, complete in this genome):
1) Chorismate <=> Isochorismate (R01717, EC 5.4.4.2). Catalysed by menaquinone-specific isochorismate synthase: menF (ECDH10B_2426).
2) Isochorismate => 2-Succinyl-5-enolpyruvyl-6-hydroxy-3-cyclohexene-1-carboxylate. Isochorismate + 2-Oxoglutarate <=> 2-Succinyl-5-enolpyruvyl-6-hydroxy-3-cyclohexene-1-carboxylate + CO2 (R08165, EC 2.2.1.9). Catalysed by 2-succinyl-5-enolpyruvyl-6-hydroxy-3-cyclohexene-1-carboxylate synthase: menD (ECDH10B_2425).
3) 2-Succinyl-5-enolpyruvyl-6-hydroxy-3-cyclohexene-1-carboxylate => (1R,6R)-6-Hydroxy-2-succinylcyclohexa-2,4-diene-1-carboxylate. 2-Succinyl-5-enolpyruvyl-6-hydroxy-3-cyclohexene-1-carboxylate <=> (1R,6R)-6-Hydroxy-2-succinylcyclohexa-2,4-diene-1-carboxylate + Pyruvate (R08166, EC 4.2.99.20). Catalysed by 2-succinyl-6-hydroxy-2,4-cyclohexadiene-1-carboxylate synthase: yfbB (ECDH10B_2424).
4) (1R,6R)-6-Hydroxy-2-succinylcyclohexa-2,4-diene-1-carboxylate => 2-Succinylbenzoate. 2-Succinylbenzoate + H2O <=> (1R,6R)-6-Hydroxy-2-succinylcyclohexa-2,4-diene-1-carboxylate (R04031, EC 4.2.1.113). Catalysed by o-succinylbenzoate synthase: menC (ECDH10B_2422).
5) 2-Succinylbenzoate => 2-Succinylbenzoyl-CoA. ATP + 2-Succinylbenzoate + CoA <=> AMP + Diphosphate + 2-Succinylbenzoyl-CoA (R04030, EC 6.2.1.26). Catalysed by o-succinylbenzoate---CoA ligase: menE (ECDH10B_2421).
6) 2-Succinylbenzoyl-CoA => 1,4-Dihydroxy-2-naphthoyl-CoA. 2-Succinylbenzoyl-CoA <=> 1,4-Dihydroxy-2-naphthoyl-CoA + H2O (R07263, EC 4.1.3.36). Catalysed by naphthoate synthase: menB (ECDH10B_2423).
7) 1,4-Dihydroxy-2-naphthoyl-CoA => 1,4-Dihydroxy-2-naphthoate. 1,4-Dihydroxy-2-naphthoyl-CoA + H2O <=> 1,4-Dihydroxy-2-naphthoate + CoA (R07262, EC 3.1.2.28). Catalysed by 1,4-dihydroxy-2-naphthoyl-CoA hydrolase: ydiI (ECDH10B_1821).
8) 1,4-Dihydroxy-2-naphthoate + all-trans-Polyprenyl diphosphate => Demethylmenaquinol. all-trans-Polyprenyl diphosphate + 1,4-Dihydroxy-2-naphthoate <=> Demethylmenaquinol + Diphosphate + CO2 (R10757, EC 2.5.1.74). Catalysed by 1,4-dihydroxy-2-naphthoate polyprenyltransferase: menA (ECDH10B_4119).
9) Demethylmenaquinol => Menaquinol. Demethylmenaquinol + S-Adenosyl-L-methionine <=> Menaquinol + S-Adenosyl-L-homocysteine (R09736, EC 2.1.1.163). Catalysed by demethylmenaquinone methyltransferase / 2-methoxy-6-polyprenyl-1,4-benzoquinol methylase: ubiE (ECDH10B_4024).

Ubiquinone biosynthesis, prokaryotes, chorismate (+ polyprenyl-PP) => ubiquinol (module M00117, complete in this genome):
1) Chorismate <=> 4-Hydroxybenzoate. 4-Hydroxybenzoate + Pyruvate <=> Chorismate (R01302, EC 4.1.3.40). Catalysed by chorismate lyase: ubiC (ECDH10B_4228).
2) 4-Hydroxybenzoate + all-trans-Polyprenyl diphosphate => 4-Hydroxy-3-polyprenylbenzoate. all-trans-Polyprenyl diphosphate + 4-Hydroxybenzoate <=> 4-Hydroxy-3-polyprenylbenzoate + Diphosphate (R05000, EC 2.5.1.39). Catalysed by 4-hydroxybenzoate polyprenyltransferase: ubiA (ECDH10B_4229).
3) 4-Hydroxy-3-polyprenylbenzoate => 2-Polyprenylphenol. 2-Polyprenylphenol + CO2 <=> 4-Hydroxy-3-polyprenylbenzoate (R04985, EC 4.1.1.98). Catalysed by 4-hydroxy-3-polyprenylbenzoate decarboxylase: ubiD (ECDH10B_4032); flavin prenyltransferase: ubiX (ECDH10B_2473).
4) 2-Polyprenylphenol => 2-Polyprenyl-6-hydroxyphenol. 2-Polyprenylphenol + NADPH + H+ + Oxygen <=> 2-Polyprenyl-6-hydroxyphenol + NADP+ + H2O (R08768, EC 1.14.13.240). Catalysed by 2-polyprenylphenol 6-hydroxylase: visC (ECDH10B_3080).
5) 2-Polyprenyl-6-hydroxyphenol => 2-Polyprenyl-6-methoxyphenol. 2-Polyprenyl-6-hydroxyphenol + S-Adenosyl-L-methionine <=> 2-Polyprenyl-6-methoxyphenol + S-Adenosyl-L-homocysteine (R08769, EC 2.1.1.222). Catalysed by 2-polyprenyl-6-hydroxyphenyl methylase / 3-demethylubiquinone-9 3-methyltransferase: ubiG (ECDH10B_2391).
6) 2-Polyprenyl-6-methoxyphenol => 2-Methoxy-6-all-trans-polyprenyl-1,4-benzoquinol. 2-Polyprenyl-6-methoxyphenol + Oxygen <=> 2-Methoxy-6-all-trans-polyprenyl-1,4-benzoquinol + H2O (R12658, EC 1.14.13.-). Catalysed by 2-octaprenyl-6-methoxyphenol hydroxylase: ubiH (ECDH10B_3081).
7) 2-Methoxy-6-all-trans-polyprenyl-1,4-benzoquinol => 5-Methoxy-2-methyl-3-(all-trans-polyprenyl)benzene-1,4-diol. S-Adenosyl-L-methionine + 2-Methoxy-6-all-trans-polyprenyl-1,4-benzoquinol <=> S-Adenosyl-L-homocysteine + 5-Methoxy-2-methyl-3-(all-trans-polyprenyl)benzene-1,4-diol (R09737, EC 2.1.1.201). Catalysed by demethylmenaquinone methyltransferase / 2-methoxy-6-polyprenyl-1,4-benzoquinol methylase: ubiE.
8) 5-Methoxy-2-methyl-3-(all-trans-polyprenyl)benzene-1,4-diol => 3-Demethylubiquinol. 5-Methoxy-2-methyl-3-(all-trans-polyprenyl)benzene-1,4-diol + Reduced acceptor + Oxygen <=> 3-Demethylubiquinol + Acceptor + H2O (R12067, EC 1.14.99.60). Catalysed by 3-demethoxyubiquinol 3-hydroxylase: ubiF (ECDH10B_0731).
9) 3-Demethylubiquinol => Ubiquinol. S-Adenosyl-L-methionine + 3-Demethylubiquinol <=> S-Adenosyl-L-homocysteine + Ubiquinol (R12657, EC 2.1.1.64). Catalysed by 2-polyprenyl-6-hydroxyphenyl methylase / 3-demethylubiquinone-9 3-methyltransferase: ubiG.

Tetrahydrofolate biosynthesis, GTP => THF (module M00126, complete in this genome):
1) GTP => Formamidopyrimidine nucleoside triphosphate. GTP + H2O <=> Formamidopyrimidine nucleoside triphosphate (R00428, EC 3.5.4.16). Catalysed by GTP cyclohydrolase IA: folE (ECDH10B_2310).
2) Formamidopyrimidine nucleoside triphosphate => 2,5-Diaminopyrimidine nucleoside triphosphate. Formamidopyrimidine nucleoside triphosphate + H2O <=> 2,5-Diaminopyrimidine nucleoside triphosphate + Formate (R05046, EC 3.5.4.16). Catalysed by GTP cyclohydrolase IA: folE.
3) 2,5-Diaminopyrimidine nucleoside triphosphate <=> 2,5-Diamino-6-(5'-triphosphoryl-3',4'-trihydroxy-2'-oxopentyl)-amino-4-oxopyrimidine (R05048, EC 3.5.4.16). Catalysed by GTP cyclohydrolase IA: folE.
4) 2,5-Diamino-6-(5'-triphosphoryl-3',4'-trihydroxy-2'-oxopentyl)-amino-4-oxopyrimidine => 7,8-Dihydroneopterin 3'-triphosphate. 7,8-Dihydroneopterin 3'-triphosphate + H2O <=> 2,5-Diamino-6-(5'-triphosphoryl-3',4'-trihydroxy-2'-oxopentyl)-amino-4-oxopyrimidine (R04639, EC 3.5.4.16). Catalysed by GTP cyclohydrolase IA: folE.
5) 7,8-Dihydroneopterin 3'-triphosphate => Dihydroneopterin phosphate. 7,8-Dihydroneopterin 3'-triphosphate + H2O <=> Dihydroneopterin phosphate + Diphosphate (R04638, EC 3.6.1.67). Catalysed by dihydroneopterin triphosphate diphosphatase: nudB (ECDH10B_2006).
6) Dihydroneopterin phosphate => 7,8-Dihydroneopterin. Reaction R04621. No gene is listed for this step.
- Alternative to steps 5-6: 7,8-Dihydroneopterin 3'-triphosphate => 7,8-Dihydroneopterin. 7,8-Dihydroneopterin 3'-triphosphate + 3 H2O <=> 7,8-Dihydroneopterin + 3 Orthophosphate (R04620, EC 3.1.3.1). Catalysed by alkaline phosphatase: phoA (ECDH10B_0340).
7) 7,8-Dihydroneopterin => 6-(Hydroxymethyl)-7,8-dihydropterin. 7,8-Dihydroneopterin <=> Glycolaldehyde + 6-(Hydroxymethyl)-7,8-dihydropterin (R03504, EC 4.1.2.25). Catalysed by 7,8-dihydroneopterin aldolase/epimerase/oxygenase: folB (ECDH10B_3233).
8) 6-(Hydroxymethyl)-7,8-dihydropterin => 6-Hydroxymethyl-7,8-dihydropterin diphosphate. ATP + 6-(Hydroxymethyl)-7,8-dihydropterin <=> AMP + 6-Hydroxymethyl-7,8-dihydropterin diphosphate (R03503, EC 2.7.6.3). Catalysed by 2-amino-4-hydroxy-6-hydroxymethyldihydropteridine diphosphokinase: folK (ECDH10B_0122).
9) From the product of step 7: 6-(Hydroxymethyl)-7,8-dihydropterin => Dihydropteroate. 6-(Hydroxymethyl)-7,8-dihydropterin + 4-Aminobenzoate <=> Dihydropteroate + H2O (R03066, EC 2.5.1.15). Catalysed by dihydropteroate synthase: folP (ECDH10B_3351).
10) From the product of step 8: 6-Hydroxymethyl-7,8-dihydropterin diphosphate => Dihydropteroate. 6-Hydroxymethyl-7,8-dihydropterin diphosphate + 4-Aminobenzoate <=> Diphosphate + Dihydropteroate (R03067, EC 2.5.1.15). Catalysed by dihydropteroate synthase: folP.
11) Dihydropteroate => Dihydrofolate. ATP + Dihydropteroate + L-Glutamate <=> ADP + Orthophosphate + Dihydrofolate (R02237, EC 6.3.2.12, 6.3.2.17). Catalysed by dihydrofolate synthase / folylpolyglutamate synthase: folC (ECDH10B_2477).
12) Dihydrofolate <=> Tetrahydrofolate. Tetrahydrofolate + NAD+ <=> Dihydrofolate + NADH + H+ (R00936, EC 1.5.1.3). Catalysed by dihydrofolate reductase: folA (ECDH10B_0049). Alternatively: Tetrahydrofolate + NADP+ <=> Dihydrofolate + NADPH + H+ (R00939, EC 1.5.1.3). Catalysed by dihydrofolate reductase: folA.

Thiamine biosynthesis, prokaryotes, AIR (+ DXP/tyrosine) => TMP/TPP (module M00127, complete in this genome):
1) Sulfur-carrier protein => Adenylyl-[sulfur-carrier protein]. Sulfur-carrier protein + ATP <=> Adenylyl-[sulfur-carrier protein] + Diphosphate (R07459, EC 2.7.7.73). Catalysed by sulfur carrier protein ThiS adenylyltransferase: thiF (ECDH10B_4181).
2) Adenylyl-[sulfur-carrier protein] => Thiocarboxy-[sulfur-carrier protein]. [Enzyme]-S-sulfanylcysteine + Adenylyl-[sulfur-carrier protein] + Reduced acceptor <=> AMP + Thiocarboxy-[sulfur-carrier protein] + [Enzyme]-cysteine + Acceptor (R07461, EC 2.8.1.4). Catalysed by tRNA uracil 4-sulfurtransferase: thiI (ECDH10B_0379).
3) New starting compound: L-Tyrosine => Iminoglycine. L-Tyrosine + S-Adenosyl-L-methionine + Reduced acceptor <=> Iminoglycine + 4-Cresol + 5'-Deoxyadenosine + L-Methionine + Acceptor (R10246, EC 4.1.99.19). Catalysed by 2-iminoacetate synthase: thiH (ECDH10B_4178).
4) 1-Deoxy-D-xylulose 5-phosphate + Iminoglycine + Thiocarboxy-[sulfur-carrier protein] => 2-[(2R,5Z)-2-Carboxy-4-methylthiazol-5(2H)-ylidene]ethyl phosphate. 1-Deoxy-D-xylulose 5-phosphate + Iminoglycine + Thiocarboxy-[sulfur-carrier protein] <=> 2-[(2R,5Z)-2-Carboxy-4-methylthiazol-5(2H)-ylidene]ethyl phosphate + Sulfur-carrier protein + 2 H2O (R10247, EC 2.8.1.10). Catalysed by thiazole synthase: thiG (ECDH10B_4179).
5) 2-[(2R,5Z)-2-Carboxy-4-methylthiazol-5(2H)-ylidene]ethyl phosphate => 2-(2-Carboxy-4-methylthiazol-5-yl)ethyl phosphate. Reaction R09977. No gene is listed for this step.
6) New starting compound: Aminoimidazole ribotide => 4-Amino-2-methyl-5-(phosphooxymethyl)pyrimidine. Aminoimidazole ribotide + S-Adenosyl-L-methionine <=> 4-Amino-2-methyl-5-(phosphooxymethyl)pyrimidine + 5'-Deoxyadenosine + L-Methionine + Formate + CO (R03472, EC 4.1.99.17). Catalysed by phosphomethylpyrimidine synthase: thiC (ECDH10B_4183).
7) 4-Amino-2-methyl-5-(phosphooxymethyl)pyrimidine => 4-Amino-5-hydroxymethyl-2-methylpyrimidine diphosphate. ATP + 4-Amino-2-methyl-5-(phosphooxymethyl)pyrimidine <=> ADP + 4-Amino-5-hydroxymethyl-2-methylpyrimidine diphosphate (R04509, EC 2.7.4.7). Catalysed by hydroxymethylpyrimidine/phosphomethylpyrimidine kinase: thiD (ECDH10B_2256).
8) 4-Amino-5-hydroxymethyl-2-methylpyrimidine diphosphate + 2-(2-Carboxy-4-methylthiazol-5-yl)ethyl phosphate => Thiamin monophosphate. 4-Amino-5-hydroxymethyl-2-methylpyrimidine diphosphate + 2-(2-Carboxy-4-methylthiazol-5-yl)ethyl phosphate <=> Thiamin monophosphate + Diphosphate + CO2 (R10712, EC 2.5.1.3). Catalysed by thiamine-phosphate pyrophosphorylase: thiE (ECDH10B_4182).
9) Thiamin monophosphate => Thiamin diphosphate. ATP + Thiamin monophosphate <=> ADP + Thiamin diphosphate (R00617, EC 2.7.4.16). Catalysed by thiamine-monophosphate kinase: thiL (ECDH10B_0373).

Siroheme biosynthesis, glutamyl-tRNA => siroheme (module M00846, complete in this genome):
1) L-Glutamyl-tRNA(Glu) => (S)-4-Amino-5-oxopentanoate. Reaction R04109 (hemA), as in step 2 of module M00121.
2) (S)-4-Amino-5-oxopentanoate => 5-Aminolevulinate. Reaction R02272 (hemL), as in step 3 of module M00121.
3) 5-Aminolevulinate => Porphobilinogen. Reaction R00036 (hemB), as in step 4 of module M00121.
4) Porphobilinogen => Hydroxymethylbilane. Reaction R00084 (hemC), as in step 5 of module M00121.
5) Hydroxymethylbilane => Uroporphyrinogen III. Reaction R03165 (hemD), as in step 6 of module M00121.
6) Uroporphyrinogen III => Precorrin 2. 2 S-Adenosyl-L-methionine + Uroporphyrinogen III <=> 2 S-Adenosyl-L-homocysteine + Precorrin 2 (R03194, EC 2.1.1.107). Catalysed by uroporphyrin-III C-methyltransferase / precorrin-2 dehydrogenase / sirohydrochlorin ferrochelatase: cysG (ECDH10B_3544).
7) Precorrin 2 => Sirohydrochlorin. Precorrin 2 + NAD+ <=> Sirohydrochlorin + NADH + H+ (R03947, EC 1.3.1.76). Catalysed by uroporphyrin-III C-methyltransferase / precorrin-2 dehydrogenase / sirohydrochlorin ferrochelatase: cysG.
8) Sirohydrochlorin => Siroheme. Siroheme + 2 H+ <=> Fe2+ + Sirohydrochlorin (R02864, EC 4.99.1.4). Catalysed by uroporphyrin-III C-methyltransferase / precorrin-2 dehydrogenase / sirohydrochlorin ferrochelatase: cysG.

Ubiquinone biosynthesis, O2-independent, prokaryotes, chorismate (+ polyprenyl-PP) => ubiquinol (module M00989, complete in this genome):
1) Chorismate <=> 4-Hydroxybenzoate. Reaction R01302 (ubiC), as in step 1 of module M00117.
2) 4-Hydroxybenzoate + all-trans-Polyprenyl diphosphate => 4-Hydroxy-3-polyprenylbenzoate. Reaction R05000 (ubiA), as in step 2 of module M00117.
3) 4-Hydroxy-3-polyprenylbenzoate => 2-Polyprenylphenol. Reaction R04985 (ubiD, ubiX), as in step 3 of module M00117.
4) 2-Polyprenylphenol => 2-Polyprenyl-6-hydroxyphenol. 2-Polyprenylphenol + Prephenate + Acceptor <=> 2-Polyprenyl-6-hydroxyphenol + Phenylpyruvate + CO2 + Reduced acceptor (R13439, EC 1.97.1.15). Catalysed by 2-(all-trans-polyprenyl)phenol 6-hydroxylase (prephenate) UbiU: yhbU (ECDH10B_3331); 2-(all-trans-polyprenyl)phenol 6-hydroxylase (prephenate) UbiV: yhbV (ECDH10B_3332).
5) 2-Polyprenyl-6-hydroxyphenol => 2-Polyprenyl-6-methoxyphenol. Reaction R08769 (ubiG), as in step 5 of module M00117.
6) 2-Polyprenyl-6-methoxyphenol => 2-Methoxy-6-all-trans-polyprenyl-1,4-benzoquinol. 2-Polyprenyl-6-methoxyphenol + Prephenate + Acceptor <=> 2-Methoxy-6-all-trans-polyprenyl-1,4-benzoquinol + Phenylpyruvate + CO2 + Reduced acceptor (R13440, EC 1.97.1.15). Catalysed by 2-(all-trans-polyprenyl)phenol 6-hydroxylase (prephenate) UbiU: yhbU; 2-(all-trans-polyprenyl)phenol 6-hydroxylase (prephenate) UbiV: yhbV.
7) 2-Methoxy-6-all-trans-polyprenyl-1,4-benzoquinol => 5-Methoxy-2-methyl-3-(all-trans-polyprenyl)benzene-1,4-diol. Reaction R09737 (ubiE), as in step 7 of module M00117.
8) 5-Methoxy-2-methyl-3-(all-trans-polyprenyl)benzene-1,4-diol => 3-Demethylubiquinol. 5-Methoxy-2-methyl-3-(all-trans-polyprenyl)benzene-1,4-diol + Prephenate + Acceptor <=> 3-Demethylubiquinol + Phenylpyruvate + CO2 + Reduced acceptor (R13441, EC 1.97.1.15). Catalysed by 2-(all-trans-polyprenyl)phenol 6-hydroxylase (prephenate) UbiU: yhbU; 2-(all-trans-polyprenyl)phenol 6-hydroxylase (prephenate) UbiV: yhbV.
9) 3-Demethylubiquinol => Ubiquinol. Reaction R12657 (ubiG), as in step 9 of module M00117.

Pyridoxal phosphate biosynthesis, erythrose-4P => pyridoxal-P (module M00124, complete in this genome):
1) D-Erythrose 4-phosphate <=> 4-Phospho-D-erythronate. D-Erythrose 4-phosphate + NAD+ + H2O <=> 4-Phospho-D-erythronate + NADH + H+ (R01825, EC 1.2.1.72). Catalysed by D-erythrose 4-phosphate dehydrogenase: epd (ECDH10B_3102).
2) 4-Phospho-D-erythronate <=> 2-Oxo-3-hydroxy-4-phosphobutanoate. 4-Phospho-D-erythronate + NAD+ <=> 2-Oxo-3-hydroxy-4-phosphobutanoate + NADH + H+ (R04210, EC 1.1.1.290). Catalysed by erythronate-4-phosphate dehydrogenase: pdxB (ECDH10B_2482).
